283165.4 (emmamglass/PATHGENN): genome-scale metabolic model of Bartonella quintana str. Toulouse
File 283165.4.sbml in the GitHub repository emmamglass/PATHGENN.

The model has 809 reactions, 894 metabolites and 482 genes. Metabolites by compartment: cytosol 844, extracellular 50.
The model file names no subsystems; reactions are grouped by the subsystem or pathway that their identifiers have in BiGG, VMH, KEGG or MetaCyc, so a group may be only a fragment of its pathway.

Subsystems (reactions, genes):
- Reactions with no subsystem: 76, 70
- Purine metabolism: 64, 55
- Exchange and demand reactions: 51, 0
- Fatty acid biosynthesis: 40, 18
- Transport: 40, 0
- Pyrimidine metabolism: 39, 32
- Arginine and proline metabolism: 26, 22
- Glycolysis / Gluconeogenesis: 21, 25
- Metabolism of xenobiotics by cytochrome P450: 20, 2
- Ubiquinone and other terpenoid-quinone biosynthesis: 17, 12
- Glycine, serine and threonine metabolism: 15, 25
- Porphyrin and chlorophyll metabolism: 14, 20
- Pantothenate and CoA biosynthesis: 14, 19
- Cysteine and methionine metabolism: 13, 11
- Pentose phosphate pathway: 13, 15
- One carbon pool by folate: 13, 11
- Phenylalanine, tyrosine and tryptophan biosynthesis: 12, 17
- Valine, leucine and isoleucine degradation: 12, 6
- Citrate cycle (TCA cycle): 12, 16
- Glycerophospholipid metabolism: 12, 9
- Alanine, aspartate and glutamate metabolism: 11, 17
- Phenylalanine metabolism: 10, 13
- Lipopolysaccharide biosynthesis: 10, 11
- Nicotinate and nicotinamide metabolism: 10, 9
- Thiamine metabolism: 9, 10
- Valine, leucine and isoleucine biosynthesis: 9, 12
- Lysine biosynthesis: 9, 13
- Vitamin B6 metabolism: 9, 10
- Pyruvate metabolism: 8, 10
- Riboflavin metabolism: 8, 6
- Terpenoid backbone biosynthesis: 8, 7
- Fatty Acid Degradation: 7, 6
- Fatty acid elongation: 7, 2
- Amino sugar and nucleotide sugar metabolism: 7, 7
- Glutathione metabolism: 6, 8
- Folate biosynthesis: 6, 3
- Peptidoglycan biosynthesis: 6, 8
- Fructose and mannose metabolism: 5, 5
- Selenocompound metabolism: 5, 10
- Fluorobenzoate degradation: 5, 1
- Nitrogen metabolism: 5, 6
- Naphthalene degradation: 5, 2
- Tryptophan metabolism: 4, 4
- Aminobenzoate degradation: 4, 4
- beta-Alanine metabolism: 4, 5
- Histidine metabolism: 4, 3
- Chloroalkane and chloroalkene degradation: 4, 3
- Limonene and pinene degradation: 4, 3
- Xylene degradation: 4, 1
- Methane metabolism: 4, 4
- Drug metabolism - cytochrome P450: 4, 2
- Glyoxylate and dicarboxylate metabolism: 4, 9
- Biotin metabolism: 4, 4
- Carotenoid biosynthesis: 3, 1
- D-Glutamine and D-glutamate metabolism: 3, 3
- fatty acid beta-oxidation II (peroxisome): 3, 2
- Inositol phosphate metabolism: 3, 4
- Monoterpenoid biosynthesis: 3, 1
- Drug metabolism - other enzymes: 2, 4
- Pentose and glucuronate interconversions: 2, 2
- Glycerolipid metabolism: 2, 2
- Benzoate degradation: 2, 1
- Carbon fixation in photosynthetic organisms: 2, 2
- molybdenum cofactor biosynthesis: 2, 3
- Starch and sucrose metabolism: 2, 2
- Propanoate metabolism: 2, 1
- Aminoacyl-tRNA biosynthesis: 2, 3
- D-Alanine metabolism: 2, 3
- Sphingolipid metabolism: 2, 2
- archaetidylserine and archaetidylethanolamine biosynthesis: 2, 0
- Styrene degradation: 1, 2
- Ascorbate and aldarate metabolism: 1, 1
- unsaturated, even numbered fatty acid beta-oxidation: 1, 2
- Biosynthesis of ansamycins: 1, 1
- Biosynthesis of unsaturated fatty acids: 1, 3
- pyruvate fermentation to acetate and lactate I: 1, 5
- Lipoic acid metabolism: 1, 2
- Streptomycin biosynthesis: 1, 3
- cyanate degradation: 1, 2
- Geraniol degradation: 1, 1
- beta-alanine biosynthesis II: 1, 1
- Chlorocyclohexane and chlorobenzene degradation: 1, 1
- Kdo transfer to lipid IVA III (Chlamydia): 1, 1
- C5-Branched dibasic acid metabolism: 1, 2
- Dioxin degradation: 1, 1
- Polycyclic aromatic hydrocarbon degradation: 1, 1
- Biosynthesis of vancomycin group antibiotics: 1, 1
- Polyketide sugar unit biosynthesis: 1, 1
- superpathway of cytosolic glycolysis (plants), pyruvate dehydrogenase and TCA cycle: 1, 4
- Steroid hormone biosynthesis: 1, 1
- superpathway of (Kdo)2-lipid A biosynthesis: 1, 1
- glycerol degradation V: 1, 1
- Tyrosine metabolism: 1, 1
- Retinol metabolism: 1, 1
- superpathway of seleno-compound metabolism: 1, 1
- Ether lipid metabolism: 1, 1
- Sulfur metabolism: 1, 0
- nitrate reduction I (denitrification): 1, 0
- L-methionine biosynthesis IV (archaea): 1, 0
- L-proline biosynthesis II (from arginine): 1, 0
- iron reduction and absorption: 1, 0
- pyrimidine deoxyribonucleosides salvage: 1, 0
- superpathway of fatty acid biosynthesis initiation (E. coli): 1, 0
- L-lysine biosynthesis I: 1, 0
- nitrite-dependent anaerobic methane oxidation: 1, 0
- nitrogen fixation I (ferredoxin): 1, 0
- assimilatory sulfate reduction II: 1, 0

Biomass reaction Biomass Reaction: 0.4 Protein biosynthesis + 0.15 RNA transcription + 0.05 DNA replication + 0.05 Lipid + 0.2 Cofactor Pool + 20 H2O + 20 ATP => Biomass + 20 ADP + 20 Phosphate